Cardiolipin Biosynthesis CL(13:0/14:0/18:2(9Z,11Z)/i-24:0) (SMP0225616)

Organism: Homo sapiens
Category: Metabolite Pathway / Metabolic

Summary:
Cardiolipin (CL) is an important component of the inner mitochondrial membrane where it constitutes about 20% of the total lipid composition. It is essential for the optimal function of numerous enzymes that are involved in mitochondrial energy metabolism (Wikipedia). Cardiolipin biosynthesis occurs mainly in the mitochondria, but there also exists an alternative synthesis route for CDP-diacylglycerol that takes place in the endoplasmic reticulum. This second route may supplement this pathway. All membrane-localized enzymes are coloured dark green in the image. First, dihydroxyacetone phosphate (or glycerone phosphate) from glycolysis is used by the cytosolic enzyme glycerol-3-phosphate dehydrogenase [NAD(+)] to synthesize sn-glycerol 3-phosphate. Second, the mitochondrial outer membrane enzyme glycerol-3-phosphate acyltransferase esterifies an acyl-group to the sn-1 position of sn-glycerol 3-phosphate to form 1-acyl-sn-glycerol 3-phosphate (lysophosphatidic acid or LPA). Third, the enzyme 1-acyl-sn-glycerol-3-phosphate acyltransferase converts LPA into phosphatidic acid (PA or 1,2-diacyl-sn-glycerol 3-phosphate) by esterifying an acyl-group to the sn-2 position of the glycerol backbone. PA is then transferred to the inner mitochondrial membrane to continue cardiolipin synthesis. Fourth, magnesium-dependent phosphatidate cytidylyltransferase catalyzes the conversion of PA into CDP-diacylglycerol. Fifth, CDP-diacylglycerol--glycerol-3-phosphate 3-phosphatidyltransferase synthesizes phosphatidylglycerophosphate (PGP). Sixth, phosphatidylglycerophosphatase and protein-tyrosine phosphatase dephosphorylates PGP to form phosphatidylglycerol (PG). Last, cardiolipin synthase catalyzes the synthesis of cardiolipin by transferring a phosphatidyl group from a second CDP-diacylglycerol to PG. It requires a divalent metal cation cofactor.

Proteins:
Glycerol-3-phosphate dehydrogenase [NAD(+)], cytoplasmic (GPD1, P21695); 1-Acyl-sn-glycerol-3-phosphate acyltransferase epsilon (AGPAT5, Q9NUQ2); Phosphatidate cytidylyltransferase 2 (CDS2, O95674); CDP-diacylglycerol--glycerol-3-phosphate 3-phosphatidyltransferase, mitochondrial (PGS1, Q32NB8); Phosphatidylglycerophosphatase and protein-tyrosine phosphatase 1 (PTPMT1, Q8WUK0); Cardiolipin synthase (CRLS1, Q9UJA2); Glycerol-3-phosphate acyltransferase

Genes in the diagram:
GPAM

Metabolites:
CDP-DG(18:2(9Z,11Z)/i-24:0); Coenzyme A; Cytidine monophosphate; Cytidine triphosphate; Dihydroxyacetone phosphate; Glycerol 3-phosphate; Hydrogen Ion; NAD; NADH; PG(16:0/16:0); Phosphate; Pyrophosphate; Tetradecanoyl-CoA ; Tridecanoyl-CoA; Water

Reactions among these elements:
1. Dihydroxyacetone phosphate + NADH => Glycerol 3-phosphate + NAD; catalysed by Glycerol-3-phosphate dehydrogenase [NAD(+)], cytoplasmic (GPD1)

References:
PMID 16678169, PMID 21173190, PMID 22409430, PMID 18238778, PMID 16460752, PMID 24549054, PMID 7772607, PMID 14702039, PMID 17974005